D-fructuronate degradation in an organism or community that the file does not name
Subsystem of GCA_000742135.1 (dienerlab/2026_strain_course), a genome-scale metabolic model of an organism or community that the file does not name. It holds 7 reactions and 11 genes.

reaction | equation | compartment | EC | gene rule | PMID
rxn01775_c0: D-Mannonate:NAD+ 5-oxidoreductase | NAD + D-Mannonate <=> H+ + NADH + D-Fructuronate | cytosol | 1.1.1.57 | KN046818_1_2037 or KN046818_1_3993 | -
rxn03885_c0: D-mannonate hydro-lyase | D-Mannonate => H2O + 2-keto-3-deoxygluconate | cytosol | 4.2.1.8 | KN046818_1_2938 or KN046818_1_3994 | -
rxn01123_c0: ATP:2-dehydro-3-deoxy-D-gluconate 6-phosphotransferase | ATP + 2-keto-3-deoxygluconate => H+ + ADP + 2-Keto-3-deoxy-6-phosphogluconate | cytosol | 2.7.1.178, 2.7.1.45 | KN046818_1_4370 or KN046818_1_4407 | -
rxn03884_c0: 2-dehydro-3-deoxy-D-gluconate-6-phosphate D-glyceraldehyde-3-phosphate-lyase | 2-Keto-3-deoxy-6-phosphogluconate <=> Pyruvate + Glyceraldehyde3-phosphate | cytosol | 4.1.2.55, 4.1.2.14 | KN046818_1_114 or KN046818_1_2735 | -
rxn00783_c0: 2-dehydro-3-deoxy-D-galactonate-6-phosphate D-glyceraldehyde-3-phosphate-lyase (pyruvate-forming) | 2-Dehydro-3-deoxy-D-galactonate 6-phosphate <=> Pyruvate + Glyceraldehyde3-phosphate | cytosol | 4.1.2.55, 4.1.2.14 | KN046818_1_114 or KN046818_1_2735 | -
rxn15044_c0: D-4-Hydroxy-2-oxoglutarate glyoxylate-lyase | (2R)-2-hydroxy-4-oxopentanedioate <=> Pyruvate + Glyoxalate | cytosol | 4.1.1.112 | KN046818_1_114 or KN046818_1_2735 or KN046818_1_4551 or KN046818_1_487 or KN046818_1_488 | -
rxn15220_c0: ATP:2-dehydro-3-deoxy-D-gluconate 6-phosphotransferase | ATP + 2-keto-3-deoxygluconate => H+ + ADP + 2-Dehydro-3-deoxy-D-galactonate 6-phosphate | cytosol | 2.7.1.178, 2.7.1.45 | KN046818_1_4370 or KN046818_1_4407 | -

Genes: KN046818_1_114, KN046818_1_2735, KN046818_1_4370, KN046818_1_4407, KN046818_1_2037, KN046818_1_3993, KN046818_1_2938, KN046818_1_3994, KN046818_1_4551, KN046818_1_487, KN046818_1_488